ModelinRefCondition_23dmphol_c (bgoli/cbmpy-dev): Nucleotide Salvage Pathway
Organism: an organism or community that the file does not name
40 reactions.
The model file names no subsystems; reactions are grouped by the subsystem or pathway that their identifiers have in BiGG, VMH, KEGG or MetaCyc, so a group may be only a fragment of its pathway.

1. nicotinate-nucleotide adenylyltransferase reversible (NNATr), EC 2.7.7.1, 2.7.7.18
   ATP + H+ + Nicotinate D-ribonucleotide <-> Diphosphate + Deamino-NAD+  (cytosol)

2. 5'-nucleotidase (AMP) (NTD7), EC 3.1.3.5
   H2O + AMP -> Phosphate + Adenosine  (cytosol)

3. purine-nucleoside phosphorylase (Adenosine) (PUNP1), EC 2.4.2.1
   Phosphate + Adenosine <-> Adenine + alpha-D-Ribose 1-phosphate  (cytosol)

4. adenine phosphoribosyltransferase (ADPT), EC 2.4.2.7, 2.4.2.8
   Adenine + 5-Phospho-alpha-D-ribose 1-diphosphate -> Diphosphate + AMP  (cytosol)

5. ribonucleoside-diphosphate reductase (UDP) (RNDR4), EC 1.17.4.1
   UDP + Reduced thioredoxin -> H2O + dUDP + Oxidized thioredoxin  (cytosol)

6. nucleoside-diphosphate kinase (ATP_dUDP) (NDPK6), EC 2.7.4.6
   ATP + dUDP <-> ADP + dUTP  (cytosol)

7. uridylate kinase (dUMP) (URIDK2r), EC 2.7.4.13, 2.7.4.4, 2.7.4.9
   ATP + dUMP <-> ADP + dUDP  (cytosol)

8. thymidylate synthase (TMDS), EC 2.1.1.45
   5,10-Methylenetetrahydrofolate + dUMP -> 7,8-Dihydrofolate + dTMP  (cytosol)

9. dTMP kinase (DTMPK), EC 2.7.4.12, 2.7.4.13, 2.7.4.9
   ATP + dTMP <-> ADP + dTDP  (cytosol)

10. nucleoside-diphosphate kinase (ATP_dTDP) (NDPK4), EC 2.7.4.6
   ATP + dTDP <-> ADP + dTTP  (cytosol)

11. nucleoside-diphosphate kinase (ATP_UDP) (NDPK2), EC 2.7.4.6
   ATP + UDP <-> ADP + UTP  (cytosol)

12. Nucleoside triphosphate pyrophosphorylase (utp) (NTPP8), EC 3.6.1.8, 3.6.1.9
   H2O + UTP -> H+ + Diphosphate + UMP  (cytosol)

13. UMP kinase (UMPK), EC 2.7.4.14, 2.7.4.22, 2.7.4.4
   ATP + UMP <-> ADP + UDP  (cytosol)

14. nucleoside-diphosphate kinase (ATP_GDP) (NDPK1), EC 2.7.4.6
   ATP + GDP <-> ADP + GTP  (cytosol)

15. pyruvate kinase(3) (PYK3), EC 2.7.1.40
   H+ + GDP + Phosphoenolpyruvate -> GTP + Pyruvate  (cytosol)

16. pyruvate kinase(2) (PYK2), EC 2.7.1.40
   H+ + Phosphoenolpyruvate + UDP -> Pyruvate + UTP  (cytosol)

17. guanylate cyclase (GUACYC), EC 4.6.1.1, 4.6.1.2
   GTP -> Diphosphate + 3',5'-Cyclic GMP  (cytosol)

18. ADPribose diphosphatase (ADPRDP), EC 3.6.1.13
   H2O + ADPribose -> 2 H+ + AMP + alpha-D-Ribose 5-phosphate  (cytosol)

19. thymidine kinase (ATP_thymidine) (TMDK1), EC 2.7.1.145, 2.7.1.21
   ATP + Thymidine -> ADP + H+ + dTMP  (cytosol)

20. Nucleoside triphosphate pyrophosphorylase (itp) (NTPP9), EC 3.6.1.-, 3.6.1.8, 3.6.1.9
   ITP + H2O -> IMP + Diphosphate + H+  (cytosol)

21. ribonucleoside-diphosphate reductase (GDP) (RNDR2), EC 1.17.4.1
   GDP + Reduced thioredoxin -> H2O + dGDP + Oxidized thioredoxin  (cytosol)

22. nucleoside-diphosphate kinase (ATP_dGDP) (NDPK5), EC 2.7.4.6
   ATP + dGDP <-> ADP + dGTP  (cytosol)

23. Nucleoside triphosphate tripolyhydrolase (NTPTP1), EC 3.1.5.1
   H2O + dGTP -> Inorganic triphosphate + Deoxyguanosine  (cytosol)

24. ribonucleoside-diphosphate reductase (ADP) (RNDR1), EC 1.17.4.1
   ADP + Reduced thioredoxin -> H2O + dADP + Oxidized thioredoxin  (cytosol)

25. nucleoside-diphosphate kinase (ATP_dADP) (NDPK8), EC 2.7.4.6
   ATP + dADP <-> ADP + dATP  (cytosol)

26. cytidylate kinase (CMP) (CYTK1), EC 2.7.4.14, 2.7.4.25
   ATP + CMP <-> ADP + CDP  (cytosol)

27. nucleoside-diphosphate kinase (ATP_CDP) (NDPK3), EC 2.7.4.6
   ATP + CDP <-> ADP + CTP  (cytosol)

28. Nucleoside triphosphate pyrophosphorylase (ctp) (NTPP4), EC 3.6.1.65, 3.6.1.8, 3.6.1.9
   H2O + CTP -> H+ + Diphosphate + CMP  (cytosol)

29. pyruvate kinase(4) (PYK4), EC 2.7.1.40
   H+ + CDP + Phosphoenolpyruvate -> Pyruvate + CTP  (cytosol)

30. ribonucleoside-diphosphate reductase (CDP) (RNDR3), EC 1.17.4.1
   CDP + Reduced thioredoxin -> H2O + dCDP + Oxidized thioredoxin  (cytosol)

31. nucleoside-diphosphate kinase (ATP_dCDP) (NDPK7), EC 2.7.4.6
   ATP + dCDP <-> ADP + dCTP  (cytosol)

32. dCTP deaminase (DCTPD), EC 3.5.4.13
   H+ + H2O + dCTP -> Ammonium + dUTP  (cytosol)

33. 5'-nucleotidase (CMP) (NTD4), EC 3.1.3.5, 3.1.3.91
   H2O + CMP -> Phosphate + Cytidine  (cytosol)

34. adenylate kinase (ADK1), EC 2.7.4.3
   ATP + AMP <-> 2 ADP  (cytosol)

35. Nucleoside triphosphate pyrophosphorylase (gtp) (NTPP2), EC 3.6.1.-, 3.6.1.8, 3.6.1.9
   H2O + GTP -> H+ + Diphosphate + GMP  (cytosol)

36. guanylate kinase (GMP_ATP) (GK1), EC 2.7.4.8
   ATP + GMP <-> ADP + GDP  (cytosol)

37. adenylate cyclase (ADNCYC), EC 4.6.1.1
   ATP -> Diphosphate + 3',5'-Cyclic AMP, Adenosine 3[-,5[-cyclic monophosphate, Cyclic adenylic acid  (cytosol)

38. AMP nucleosidase (AMPN), EC 3.2.2.4
   H2O + AMP -> alpha-D-Ribose 5-phosphate + Adenine  (cytosol)

39. Cytosine deaminase (CSND), EC 3.5.4.1
   H+ + H2O + Cytosine -> Ammonium + Uracil  (cytosol)

40. uracil phosphoribosyltransferase (UPPRT), EC 2.4.2.9
   5-Phospho-alpha-D-ribose 1-diphosphate + Uracil -> Diphosphate + UMP  (cytosol)